# Biosynthesis of secondary metabolites - Enterobacteriaceae bacterium S05 (part 3 of 3)
KEGG pathway ebu01110
Organism: Enterobacteriaceae bacterium S05 (Prokaryotes > Bacteria > Enterobacteria > unclassified Enterobacteriaceae)
Genes are placed on KEGG's reference pathway by orthology. The organism may not use every step.

[Further reactions]
  sn-Glycerol 3-phosphate <=> Glycerone phosphate. sn-Glycerol 3-phosphate + NADP+ <=> Glycerone phosphate + NADPH + H+ (R00844, EC 1.1.1.94). Catalysed by glycerol-3-phosphate dehydrogenase (NAD(P)+): CUC76_16360.
  sn-Glycerol 3-phosphate <=> Glycerone phosphate. sn-Glycerol 3-phosphate + FAD <=> Glycerone phosphate + FADH2 (R00848, EC 1.1.5.3). Catalysed by glycerol-3-phosphate dehydrogenase: CUC76_17300, CUC76_23170; glycerol-3-phosphate dehydrogenase subunit B: CUC76_23165; glycerol-3-phosphate dehydrogenase subunit C: glpC (CUC76_23160).
  sn-Glycerol 3-phosphate <=> 1-Acyl-sn-glycerol 3-phosphate. sn-Glycerol 3-phosphate + Acyl-CoA <=> 1-Acyl-sn-glycerol 3-phosphate + CoA (R00851, EC 2.3.1.15). Catalysed by glycerol-3-phosphate O-acyltransferase: CUC76_13945.
  sn-Glycerol 3-phosphate <=> 1-Acyl-sn-glycerol 3-phosphate. Acyl phosphate + sn-Glycerol 3-phosphate <=> 1-Acyl-sn-glycerol 3-phosphate + Orthophosphate (R12241, EC 2.3.1.275). Catalysed by acyl phosphate:glycerol-3-phosphate acyltransferase: CUC76_18980.
  D-Ribulose 5-phosphate <=> D-Xylulose 5-phosphate (R01529, EC 5.1.3.1). Catalysed by ribulose-phosphate 3-epimerase: CUC76_17480.
  2-Polyprenyl-6-methoxyphenol <=> 2-Polyprenyl-6-methoxy-1,4-benzoquinone. 2-Polyprenyl-6-methoxyphenol + Oxygen <=> 2-Polyprenyl-6-methoxy-1,4-benzoquinone + H2O (R08773, EC 1.14.13.-). Catalysed by 2-octaprenyl-6-methoxyphenol hydroxylase: CUC76_19580.
  2-Polyprenyl-6-methoxy-1,4-benzoquinone <=> 2-Polyprenyl-3-methyl-6-methoxy-1,4-benzoquinone. 2-Polyprenyl-6-methoxy-1,4-benzoquinone + S-Adenosyl-L-methionine <=> 2-Polyprenyl-3-methyl-6-methoxy-1,4-benzoquinone + S-Adenosyl-L-homocysteine (R08774). Catalysed by demethylmenaquinone methyltransferase / 2-methoxy-6-polyprenyl-1,4-benzoquinol methylase: CUC76_14465.
  2-Polyprenyl-3-methyl-6-methoxy-1,4-benzoquinone <=> 2-Polyprenyl-3-methyl-5-hydroxy-6-methoxy-1,4-benzoquinone. 2-Polyprenyl-3-methyl-6-methoxy-1,4-benzoquinone + Reduced acceptor + Oxygen <=> 2-Polyprenyl-3-methyl-5-hydroxy-6-methoxy-1,4-benzoquinone + Acceptor + H2O (R08775, EC 1.14.13.-). Catalysed by 3-demethoxyubiquinol 3-hydroxylase: ubiF.
  D-Fructose 6-phosphate <=> D-Fructose 1,6-bisphosphate. ATP + D-Fructose 6-phosphate <=> ADP + D-Fructose 1,6-bisphosphate (R00756, EC 2.7.1.11). Catalysed by 6-phosphofructokinase 1: pfkA (CUC76_15000), CUC76_15165; 6-phosphofructokinase 2: CUC76_25570.
  D-Fructose 1,6-bisphosphate <=> Glycerone phosphate + D-Glyceraldehyde 3-phosphate (R01068, EC 4.1.2.13). Catalysed by fructose-bisphosphate aldolase, class II: fba (CUC76_09845), CUC76_15150, CUC76_19520; fructose-bisphosphate aldolase, class I: CUC76_23735.
  D-Glyceraldehyde 3-phosphate <=> Glycerone phosphate (R01015, EC 5.3.1.1). Catalysed by triosephosphate isomerase (TIM): CUC76_16115.
  D-Glyceraldehyde 3-phosphate <=> 3-Phospho-D-glyceroyl phosphate. D-Glyceraldehyde 3-phosphate + Orthophosphate + NAD+ <=> 3-Phospho-D-glyceroyl phosphate + NADH + H+ (R01061, EC 1.2.1.12). Catalysed by glyceraldehyde 3-phosphate dehydrogenase (phosphorylating): gap (CUC76_03505), CUC76_04715.
  D-Glyceraldehyde 3-phosphate + D-Fructose 6-phosphate <=> D-Erythrose 4-phosphate + D-Xylulose 5-phosphate. D-Fructose 6-phosphate + D-Glyceraldehyde 3-phosphate <=> D-Erythrose 4-phosphate + D-Xylulose 5-phosphate (R01067, EC 2.2.1.1). Catalysed by transketolase: CUC76_07195, CUC76_07200, CUC76_08405, CUC76_08410, tkt (CUC76_19505), tkt (CUC76_22370).
  D-Glyceraldehyde 3-phosphate + Sedoheptulose 7-phosphate <=> D-Xylulose 5-phosphate + D-Ribose 5-phosphate. Sedoheptulose 7-phosphate + D-Glyceraldehyde 3-phosphate <=> D-Ribose 5-phosphate + D-Xylulose 5-phosphate (R01641, EC 2.2.1.1). Catalysed by transketolase: CUC76_07195, CUC76_07200, CUC76_08405, CUC76_08410, tkt.
  D-Ribose 5-phosphate <=> 5-Phospho-alpha-D-ribose 1-diphosphate. ATP + D-Ribose 5-phosphate <=> AMP + 5-Phospho-alpha-D-ribose 1-diphosphate (R01049, EC 2.7.6.1). Catalysed by ribose-phosphate pyrophosphokinase: CUC76_25275.
  D-Ribose 5-phosphate <=> D-Ribulose 5-phosphate (R01056, EC 5.3.1.6). Catalysed by ribose 5-phosphate isomerase A: CUC76_19545.
  D-Glyceraldehyde 3-phosphate + Sedoheptulose 7-phosphate <=> D-Erythrose 4-phosphate + D-Fructose 6-phosphate. Sedoheptulose 7-phosphate + D-Glyceraldehyde 3-phosphate <=> D-Erythrose 4-phosphate + D-Fructose 6-phosphate (R08575, EC 2.2.1.2). Catalysed by transaldolase: tal (CUC76_11640), tal (CUC76_22375).
  D-Fructose 6-phosphate <=> D-Fructose 1,6-bisphosphate. D-Fructose 1,6-bisphosphate + H2O <=> D-Fructose 6-phosphate + Orthophosphate (R00762, EC 3.1.3.11). Catalysed by fructose-1,6-bisphosphatase II: glpX (CUC76_16135); fructose-1,6-bisphosphatase I: CUC76_12930.
  L-2-Aminoadipate <=> 2-Oxoadipate. L-2-Aminoadipate + 2-Oxoglutarate <=> 2-Oxoadipate + L-Glutamate (R01939, EC 2.6.1.39). Catalysed by 2-aminoadipate transaminase: CUC76_19210.
  2-Oxoadipate <=> Glutaryl-CoA. 2-Oxoadipate + CoA + NAD+ <=> Glutaryl-CoA + CO2 + NADH + H+ (R01933, EC 1.2.1.-). Catalysed by dihydrolipoyl dehydrogenase: lpdA; 2-oxoglutarate dehydrogenase E2 component (dihydrolipoamide succinyltransferase): CUC76_07680.
  Indole <=> L-Tryptophan. L-Serine + Indole <=> L-Tryptophan + H2O (R00674, EC 4.2.1.20). Catalysed by tryptophan synthase alpha chain: CUC76_04420; tryptophan synthase beta chain: trpB.
  S-Adenosyl-L-methionine <=> S-Adenosylmethioninamine. S-Adenosyl-L-methionine + H+ <=> S-Adenosylmethioninamine + CO2 (R00178, EC 4.1.1.50). Catalysed by S-adenosylmethionine decarboxylase: CUC76_11000.
  Shikimate <=> 3-Dehydroshikimate. Shikimate + PQQ <=> 3-Dehydroshikimate + PQQH2 (R02415, EC 1.1.5.8). Catalysed by quinate dehydrogenase (quinone): CUC76_01355.
  Urea <=> Urea-1-carboxylate. ATP + Urea + HCO3- <=> ADP + Orthophosphate + Urea-1-carboxylate (R00774, EC 6.3.4.6). Catalysed by urea/guanidine carboxylase: uca (CUC76_02420).
  Urea-1-carboxylate <=> CO2. Urea-1-carboxylate + H2O <=> 2 CO2 + 2 Ammonia (R00005, EC 3.5.1.54). Catalysed by allophanate hydrolase: atzF (CUC76_02425).
  L-Arginine <=> Agmatine. L-Arginine <=> Agmatine + CO2 (R00566, EC 4.1.1.19). Catalysed by arginine decarboxylase: CUC76_19405.
  Agmatine <=> Putrescine. Agmatine + H2O <=> Putrescine + Urea (R01157, EC 3.5.3.11). Catalysed by agmatinase: speB (CUC76_19410).
  Prephenate <=> 3-(4-Hydroxyphenyl)pyruvate. Prephenate + NAD+ <=> 3-(4-Hydroxyphenyl)pyruvate + CO2 + NADH + H+ (R01728, EC 1.3.1.12). Catalysed by chorismate mutase / prephenate dehydrogenase: tyrA.
  Isocitrate <=> Oxalosuccinate. Isocitrate + NADP+ <=> Oxalosuccinate + NADPH + H+ (R01899, EC 1.1.1.42). Catalysed by isocitrate dehydrogenase: CUC76_05535.
  Oxalosuccinate <=> 2-Oxoglutarate. Oxalosuccinate <=> 2-Oxoglutarate + CO2 (R00268, EC 1.1.1.42). Catalysed by isocitrate dehydrogenase: CUC76_05535.
  (S)-Malate <=> Oxaloacetate. (S)-Malate + Quinone <=> Oxaloacetate + Hydroquinone (R00361, EC 1.1.5.4). Catalysed by malate dehydrogenase (quinone): mqo (CUC76_03225), mqo (CUC76_23270).
  (S)-Malate <=> Fumarate. (S)-Malate <=> Fumarate + H2O (R01082, EC 4.2.1.2). Catalysed by fumarate hydratase D: CUC76_00330; fumarate hydratase, class I: CUC76_03270, CUC76_03435; fumarate hydratase, class II: fumC (CUC76_03430).
  D-Glucose 1-phosphate <=> alpha-D-Glucose 6-phosphate (R00959, EC 5.4.2.2). Catalysed by phosphoglucomutase: CUC76_07805.
  alpha-D-Glucose 6-phosphate <=> beta-D-Glucose 6-phosphate (R02739, EC 5.1.3.15, 5.3.1.9). Catalysed by glucose-6-phosphate 1-epimerase: CUC76_04720; glucose-6-phosphate isomerase: CUC76_14035.
  beta-D-Glucose 6-phosphate <=> D-Glucono-1,5-lactone 6-phosphate. beta-D-Glucose 6-phosphate + NADP+ <=> D-Glucono-1,5-lactone 6-phosphate + NADPH + H+ (R02736, EC 1.1.1.363, 1.1.1.49). Catalysed by glucose-6-phosphate 1-dehydrogenase: zwf (CUC76_24695).
  D-Glucono-1,5-lactone 6-phosphate <=> 6-Phospho-D-gluconate. D-Glucono-1,5-lactone 6-phosphate + H2O <=> 6-Phospho-D-gluconate (R02035, EC 3.1.1.31). Catalysed by 6-phosphogluconolactonase: CUC76_07480, CUC76_12855.
  6-Phospho-D-gluconate <=> D-Ribulose 5-phosphate. 6-Phospho-D-gluconate + NADP+ <=> D-Ribulose 5-phosphate + CO2 + NADPH + H+ (R01528, EC 1.1.1.44). Catalysed by 6-phosphogluconate dehydrogenase: CUC76_23975.
  6-Phospho-D-gluconate <=> D-Ribulose 5-phosphate. 6-Phospho-D-gluconate + NAD+ <=> D-Ribulose 5-phosphate + CO2 + NADH + H+ (R10221, EC 1.1.1.343). Catalysed by 6-phosphogluconate dehydrogenase: CUC76_23975.
  beta-D-Glucose 6-phosphate <=> D-Glucono-1,5-lactone 6-phosphate. beta-D-Glucose 6-phosphate + NAD+ <=> D-Glucono-1,5-lactone 6-phosphate + NADH + H+ (R10907, EC 1.1.1.363). Catalysed by glucose-6-phosphate 1-dehydrogenase: zwf.
  alpha-D-Glucose 6-phosphate <=> beta-D-Fructose 6-phosphate (R02740, EC 5.3.1.9). Catalysed by glucose-6-phosphate isomerase: CUC76_14035.
  alpha-D-Glucose 6-phosphate <=> D-Fructose 6-phosphate (R13199, EC 5.3.1.9). Catalysed by glucose-6-phosphate isomerase: CUC76_14035.
  D-Glucose 1-phosphate <=> D-Glucose 6-phosphate (R08639, EC 5.4.2.2). Catalysed by phosphoglucomutase: CUC76_07805.
  D-Glucose 6-phosphate <=> D-Glucose. ATP + D-Glucose <=> ADP + D-Glucose 6-phosphate (R00299, EC 2.7.1.2). Catalysed by glucokinase: CUC76_22605.
  D-Gluconic acid <=> 6-Phospho-D-gluconate. ATP + D-Gluconic acid <=> ADP + 6-Phospho-D-gluconate (R01737, EC 2.7.1.12). Catalysed by gluconokinase: CUC76_17255.
  D-Glucose <=> D-Glucono-1,5-lactone. D-Glucose + Ubiquinone <=> D-Glucono-1,5-lactone + Ubiquinol (R06620, EC 1.1.5.2). Catalysed by quinoprotein glucose dehydrogenase: CUC76_10970.
  D-Glucose 6-phosphate <=> D-Fructose 6-phosphate (R00771, EC 5.3.1.9). Catalysed by glucose-6-phosphate isomerase: CUC76_14035.
  1D-myo-Inositol 3-phosphate <=> myo-Inositol. 1D-myo-Inositol 3-phosphate + H2O <=> myo-Inositol + Orthophosphate (R01187, EC 3.1.3.25). Catalysed by myo-inositol-1(or 4)-monophosphatase: CUC76_08250, CUC76_13810, CUC76_22050.
  myo-Inositol <=> 2,4,6/3,5-Pentahydroxycyclohexanone. myo-Inositol + NAD+ <=> 2,4,6/3,5-Pentahydroxycyclohexanone + NADH + H+ (R01183, EC 1.1.1.18). Catalysed by myo-inositol 2-dehydrogenase / D-chiro-inositol 1-dehydrogenase: CUC76_08940, CUC76_12670.
  Starch <=> D-Glucose 1-phosphate. Starch + Orthophosphate <=> Amylose + D-Glucose 1-phosphate (R02111, EC 2.4.1.1). Catalysed by glycogen phosphorylase: CUC76_06310, CUC76_17295, CUC76_17325; 4-alpha-glucanotransferase: CUC76_17330; pullulanase: CUC76_10820.
  Starch <=> Maltose + Dextrin. Starch <=> Dextrin + Maltose (R02112, EC 3.2.1.1). Catalysed by alpha-amylase: CUC76_16465, CUC76_24365; maltose alpha-D-glucosyltransferase / alpha-amylase: CUC76_01940.
  Maltodextrin <=> Maltose. Maltodextrin + H2O <=> Maltose (R11262, EC 3.2.1.1). Catalysed by alpha-amylase: CUC76_16465, CUC76_24365; maltose alpha-D-glucosyltransferase / alpha-amylase: CUC76_01940.
  alpha,alpha-Trehalose <=> D-Glucose. alpha,alpha-Trehalose + H2O <=> 2 D-Glucose (R00010, EC 3.2.1.28). Catalysed by alpha,alpha-trehalase: treF (CUC76_16825), treA (CUC76_25055).
  L-Homoserine <=> O-Succinyl-L-homoserine. Succinyl-CoA + L-Homoserine <=> CoA + O-Succinyl-L-homoserine (R01777, EC 2.3.1.46). Catalysed by homoserine O-succinyltransferase/O-acetyltransferase: CUC76_14110.
  O-Succinyl-L-homoserine <=> Succinate + L-Cystathionine. O-Succinyl-L-homoserine + L-Cysteine <=> L-Cystathionine + Succinate (R03260, EC 2.5.1.48). Catalysed by cystathionine gamma-synthase: CUC76_14950.
  Succinate <=> Fumarate. Succinate + NAD+ <=> Fumarate + NADH + H+ (R00402, EC 1.3.1.6). Catalysed by fumarate reductase (NADH): CUC76_03255.
  Succinate <=> Succinyl-CoA. ATP + Succinate + CoA <=> ADP + Orthophosphate + Succinyl-CoA (R00405, EC 6.2.1.5). Catalysed by succinyl-CoA synthetase alpha subunit: CUC76_07670; succinyl-CoA synthetase beta subunit: CUC76_07675.
  Succinate <=> Fumarate. Quinone + Succinate <=> Hydroquinone + Fumarate (R02164, EC 1.3.5.1). Catalysed by succinate dehydrogenase flavoprotein subunit: CUC76_07695; succinate dehydrogenase iron-sulfur subunit: sdhB (CUC76_07690); succinate dehydrogenase cytochrome b subunit: sdhC (CUC76_07705); succinate dehydrogenase membrane anchor subunit: sdhD (CUC76_07700); succinate dehydrogenase flavoprotein subunit: CUC76_13305; succinate dehydrogenase iron-sulfur subunit: CUC76_13310; succinate dehydrogenase subunit C: CUC76_13315; succinate dehydrogenase subunit D: CUC76_13320.
  L-Threonine <=> Glycine. L-Threonine <=> Glycine + Acetaldehyde (R00751, EC 4.1.2.48). Catalysed by threonine aldolase: CUC76_06800.
  L-Threonine <=> 2-Oxobutanoate. L-Threonine <=> 2-Oxobutanoate + Ammonia (R00996, EC 4.3.1.19). Catalysed by threonine dehydratase: CUC76_25135.
  Fe-coproporphyrin III <=> Coproporphyrin III. Fe-coproporphyrin III + 2 H+ <=> Coproporphyrin III + Fe2+ (R11329, EC 4.99.1.9). Catalysed by protoporphyrin/coproporphyrin ferrochelatase: CUC76_09285.
  Aminofructose 6-phosphate <=> Iminoerythrose 4-phosphate. Aminofructose 6-phosphate + D-Ribose 5-phosphate <=> Iminoerythrose 4-phosphate + Sedoheptulose 7-phosphate (R06590, EC 2.2.1.1). Catalysed by transketolase: CUC76_07195, CUC76_07200, CUC76_08405, CUC76_08410, tkt.
  Cadaverine <=> 5-Aminopentanal. Cadaverine + H2O + Oxygen <=> 5-Aminopentanal + Ammonia + Hydrogen peroxide (R06740, EC 1.4.3.21). Catalysed by primary-amine oxidase: CUC76_03725.
  AMP <=> ADP. ATP + AMP <=> 2 ADP (R00127, EC 2.7.4.3). Catalysed by adenylate kinase: CUC76_09290.
  IMP <=> 1-(5'-Phosphoribosyl)-5-formamido-4-imidazolecarboxamide. IMP + H2O <=> 1-(5'-Phosphoribosyl)-5-formamido-4-imidazolecarboxamide (R01127, EC 3.5.4.10). Catalysed by phosphoribosylaminoimidazolecarboxamide formyltransferase / IMP cyclohydrolase: purH (CUC76_14155).
  IMP <=> Xanthosine 5'-phosphate. IMP + NAD+ + H2O <=> Xanthosine 5'-phosphate + NADH + H+ (R01130, EC 1.1.1.205). Catalysed by IMP dehydrogenase: CUC76_22195.
  Xanthosine 5'-phosphate <=> Xanthine. Xanthosine 5'-phosphate + Diphosphate <=> Xanthine + 5-Phospho-alpha-D-ribose 1-diphosphate (R02142, EC 2.4.2.22, 2.4.2.8). Catalysed by hypoxanthine phosphoribosyltransferase: CUC76_10965; xanthine phosphoribosyltransferase: CUC76_10345.
  Xanthosine 5'-phosphate <=> Xanthosine. Xanthosine 5'-phosphate + H2O <=> Xanthosine + Orthophosphate (R02719, EC 3.1.3.5). Catalysed by 5'-nucleotidase: CUC76_07900; 5'/3'-nucleotidase: CUC76_20730; 5'-nucleotidase / UDP-sugar diphosphatase: ushA (CUC76_09265).
  Xanthosine <=> Xanthine. Xanthosine + Orthophosphate <=> Xanthine + alpha-D-Ribose 1-phosphate (R02297, EC 2.4.2.1). Catalysed by purine-nucleoside phosphorylase: deoD (CUC76_11780); purine/pyrimidine-nucleoside phosphorylase: CUC76_09915.
  L-Asparagine <=> L-Aspartate. ATP + L-Aspartate + Ammonia <=> AMP + Diphosphate + L-Asparagine (R00483, EC 6.3.1.1). Catalysed by aspartate--ammonia ligase: CUC76_15425.
  L-Asparagine <=> L-Aspartate. L-Asparagine + H2O <=> L-Aspartate + Ammonia (R00485, EC 3.5.1.1). Catalysed by L-asparaginase: CUC76_04685, CUC76_05130; L-asparaginase / beta-aspartyl-peptidase: CUC76_07025.
  Sulfate <=> Adenylyl sulfate. ATP + Sulfate <=> Diphosphate + Adenylyl sulfate (R00529, EC 2.7.7.4). Catalysed by sulfate adenylyltransferase subunit 1: CUC76_20695; sulfate adenylyltransferase subunit 2: CUC76_20690.
  L-Asparagine <=> L-Aspartate. ATP + L-Aspartate + L-Glutamine + H2O <=> AMP + Diphosphate + L-Asparagine + L-Glutamate (R00578, EC 6.3.5.4). Catalysed by asparagine synthase (glutamine-hydrolysing): asnB (CUC76_07905).
  N-Acetylornithine <=> L-Ornithine. N-Acetylornithine + H2O <=> Acetate + L-Ornithine (R00669, EC 3.5.1.16). Catalysed by acetylornithine deacetylase: CUC76_14890.
  (S)-Lactate <=> Pyruvate. (S)-Lactate + NAD+ <=> Pyruvate + NADH + H+ (R00703, EC 1.1.1.27). Catalysed by L-lactate dehydrogenase: CUC76_02820.
  Ethanol <=> Acetaldehyde. Ethanol + NADP+ <=> Acetaldehyde + NADPH + H+ (R00746, EC 1.1.1.2). Catalysed by alcohol/geraniol dehydrogenase (NADP+): CUC76_12625; alcohol dehydrogenase (NADP+): CUC76_16020.
  Ethanol <=> Acetaldehyde. Ethanol + NAD+ <=> Acetaldehyde + NADH + H+ (R00754, EC 1.1.1.1). Catalysed by alcohol dehydrogenase: fucO (CUC76_15090); S-(hydroxymethyl)glutathione dehydrogenase / alcohol dehydrogenase: CUC76_01350; acetaldehyde dehydrogenase / alcohol dehydrogenase: CUC76_25485; alcohol dehydrogenase, propanol-preferring: CUC76_01865.
  5-Phosphoribosylamine <=> 5-Phospho-alpha-D-ribose 1-diphosphate. 5-Phosphoribosylamine + Diphosphate + L-Glutamate <=> L-Glutamine + 5-Phospho-alpha-D-ribose 1-diphosphate + H2O (R01072, EC 2.4.2.14). Catalysed by amidophosphoribosyltransferase: CUC76_22855.
  L-Leucine <=> 4-Methyl-2-oxopentanoate. L-Leucine + 2-Oxoglutarate <=> 4-Methyl-2-oxopentanoate + L-Glutamate (R01090, EC 2.6.1.42). Catalysed by branched-chain amino acid aminotransferase: CUC76_14760.
  Phenyllactate <=> Phenylpyruvate. Phenyllactate + NAD+ <=> Phenylpyruvate + NADH + H+ (R01370, EC 1.1.1.237). Catalysed by hydroxycarboxylate dehydrogenase B: CUC76_00540.
  Phenyllactate <=> Phenylpyruvate. Phenyllactate + NADP+ <=> Phenylpyruvate + NADPH + H+ (R01371, EC 1.1.1.237). Catalysed by hydroxycarboxylate dehydrogenase B: CUC76_00540.
  alpha-D-Glucose <=> beta-D-Glucose (R01602, EC 5.1.3.3). Catalysed by aldose 1-epimerase: galM (CUC76_07540).
  beta-D-Glucose <=> beta-D-Glucose 6-phosphate. ATP + beta-D-Glucose <=> ADP + beta-D-Glucose 6-phosphate (R01600, EC 2.7.1.2). Catalysed by glucokinase: CUC76_22605.
  Apo-[acyl-carrier protein] <=> Acyl-carrier protein. CoA + Apo-[acyl-carrier protein] <=> Adenosine 3',5'-bisphosphate + Acyl-carrier protein (R01625, EC 2.7.8.7). Catalysed by holo-[acyl-carrier protein] synthase: acpS (CUC76_21950); enterobactin synthetase component D / holo-[acyl-carrier protein] synthase: CUC76_08400.
  alpha-D-Glucose <=> alpha-D-Glucose 6-phosphate. ATP + alpha-D-Glucose <=> ADP + alpha-D-Glucose 6-phosphate (R01786, EC 2.7.1.2). Catalysed by glucokinase: CUC76_22605.
  (S)-3-Hydroxybutanoyl-CoA <=> Acetoacetyl-CoA. (S)-3-Hydroxybutanoyl-CoA + NAD+ <=> Acetoacetyl-CoA + NADH + H+ (R01975, EC 1.1.1.35). Catalysed by 3-hydroxyacyl-CoA dehydrogenase / enoyl-CoA hydratase / 3-hydroxybutyryl-CoA epimerase: CUC76_22750; 3-hydroxyacyl-CoA dehydrogenase / enoyl-CoA hydratase / 3-hydroxybutyryl-CoA epimerase / enoyl-CoA isomerase: fadB (CUC76_14410).
  N-Acetylornithine <=> N-Acetyl-L-glutamate 5-semialdehyde. N-Acetylornithine + 2-Oxoglutarate <=> N-Acetyl-L-glutamate 5-semialdehyde + L-Glutamate (R02283, EC 2.6.1.11). Catalysed by acetylornithine/N-succinyldiaminopimelate aminotransferase: CUC76_17540.
  Prunasin <=> Mandelonitrile. Prunasin + H2O <=> Mandelonitrile + D-Glucose (R02558, EC 3.2.1.21). Catalysed by beta-glucosidase: CUC76_21495, CUC76_23620.
  (R,R)-Butane-2,3-diol <=> (R)-Acetoin. (R,R)-Butane-2,3-diol + NAD+ <=> (R)-Acetoin + NADH + H+ (R02946, EC 1.1.1.4). Catalysed by meso-butanediol dehydrogenase / (S,S)-butanediol dehydrogenase / diacetyl reductase: CUC76_00710, CUC76_08450.
  Prunasin <=> Amygdalin. Prunasin + D-Glucose <=> Amygdalin + H2O (R02985, EC 3.2.1.21). Catalysed by beta-glucosidase: CUC76_21495, CUC76_23620.
  (S)-3-Hydroxybutanoyl-CoA <=> Crotonoyl-CoA. (S)-3-Hydroxybutanoyl-CoA <=> Crotonoyl-CoA + H2O (R03026, EC 4.2.1.17). Catalysed by enoyl-CoA hydratase: CUC76_03680; 3-hydroxyacyl-CoA dehydrogenase / enoyl-CoA hydratase / 3-hydroxybutyryl-CoA epimerase: CUC76_22750; 3-hydroxyacyl-CoA dehydrogenase / enoyl-CoA hydratase / 3-hydroxybutyryl-CoA epimerase / enoyl-CoA isomerase: fadB.
  (R)-3-(4-Hydroxyphenyl)lactate <=> 3-(4-Hydroxyphenyl)pyruvate. (R)-3-(4-Hydroxyphenyl)lactate + NAD+ <=> 3-(4-Hydroxyphenyl)pyruvate + NADH + H+ (R03337, EC 1.1.1.237). Catalysed by hydroxycarboxylate dehydrogenase B: CUC76_00540.
  (R)-3-(4-Hydroxyphenyl)lactate <=> 3-(4-Hydroxyphenyl)pyruvate. (R)-3-(4-Hydroxyphenyl)lactate + NADP+ <=> 3-(4-Hydroxyphenyl)pyruvate + NADPH + H+ (R03339, EC 1.1.1.237). Catalysed by hydroxycarboxylate dehydrogenase B: CUC76_00540.
  (S,S)-Butane-2,3-diol <=> (S)-Acetoin. (S,S)-Butane-2,3-diol + NAD+ <=> (S)-Acetoin + NADH + H+ (R03707, EC 1.1.1.76). Catalysed by meso-butanediol dehydrogenase / (S,S)-butanediol dehydrogenase / diacetyl reductase: CUC76_00710, CUC76_08450.
  5-Phosphoribosylamine <=> 5'-Phosphoribosylglycinamide. ATP + 5-Phosphoribosylamine + Glycine <=> ADP + Orthophosphate + 5'-Phosphoribosylglycinamide (R04144, EC 6.3.4.13). Catalysed by phosphoribosylamine---glycine ligase: CUC76_14160.
  5'-Phosphoribosylglycinamide <=> 5'-Phosphoribosyl-N-formylglycinamide. 10-Formyltetrahydrofolate + 5'-Phosphoribosylglycinamide <=> Tetrahydrofolate + 5'-Phosphoribosyl-N-formylglycinamide (R04325, EC 2.1.2.2). Catalysed by phosphoribosylglycinamide formyltransferase 1: CUC76_22235.
  5'-Phosphoribosyl-N-formylglycinamide <=> 2-(Formamido)-N1-(5'-phosphoribosyl)acetamidine. ATP + 5'-Phosphoribosyl-N-formylglycinamide + L-Glutamine + H2O <=> ADP + Orthophosphate + 2-(Formamido)-N1-(5'-phosphoribosyl)acetamidine + L-Glutamate (R04463, EC 6.3.5.3). Catalysed by phosphoribosylformylglycinamidine synthase: CUC76_21980.
  2-(Formamido)-N1-(5'-phosphoribosyl)acetamidine <=> Aminoimidazole ribotide. ATP + 2-(Formamido)-N1-(5'-phosphoribosyl)acetamidine <=> ADP + Orthophosphate + Aminoimidazole ribotide (R04208, EC 6.3.3.1). Catalysed by phosphoribosylformylglycinamidine cyclo-ligase: CUC76_22240.
  Aminoimidazole ribotide <=> 5-Carboxyamino-1-(5-phospho-D-ribosyl)imidazole. ATP + Aminoimidazole ribotide + HCO3- <=> ADP + Orthophosphate + 5-Carboxyamino-1-(5-phospho-D-ribosyl)imidazole (R07404, EC 6.3.4.18). Catalysed by 5-(carboxyamino)imidazole ribonucleotide synthase: CUC76_09080.
  5-Carboxyamino-1-(5-phospho-D-ribosyl)imidazole <=> 1-(5-Phospho-D-ribosyl)-5-amino-4-imidazolecarboxylate (R07405, EC 5.4.99.18). Catalysed by 5-(carboxyamino)imidazole ribonucleotide mutase: purE (CUC76_09075).
  1-(5-Phospho-D-ribosyl)-5-amino-4-imidazolecarboxylate <=> 1-(5'-Phosphoribosyl)-5-amino-4-(N-succinocarboxamide)-imidazole. ATP + 1-(5-Phospho-D-ribosyl)-5-amino-4-imidazolecarboxylate + L-Aspartate <=> ADP + Orthophosphate + 1-(5'-Phosphoribosyl)-5-amino-4-(N-succinocarboxamide)-imidazole (R04591, EC 6.3.2.6). Catalysed by phosphoribosylaminoimidazole-succinocarboxamide synthase: CUC76_22315.
  1-(5'-Phosphoribosyl)-5-amino-4-(N-succinocarboxamide)-imidazole <=> 1-(5'-Phosphoribosyl)-5-amino-4-imidazolecarboxamide. 1-(5'-Phosphoribosyl)-5-amino-4-(N-succinocarboxamide)-imidazole <=> Fumarate + 1-(5'-Phosphoribosyl)-5-amino-4-imidazolecarboxamide (R04559, EC 4.3.2.2). Catalysed by adenylosuccinate lyase: CUC76_05560.
  1-(5'-Phosphoribosyl)-5-amino-4-imidazolecarboxamide <=> 1-(5'-Phosphoribosyl)-5-formamido-4-imidazolecarboxamide. 10-Formyltetrahydrofolate + 1-(5'-Phosphoribosyl)-5-amino-4-imidazolecarboxamide <=> Tetrahydrofolate + 1-(5'-Phosphoribosyl)-5-formamido-4-imidazolecarboxamide (R04560, EC 2.1.2.3). Catalysed by phosphoribosylaminoimidazolecarboxamide formyltransferase / IMP cyclohydrolase: purH.
  5'-Phosphoribosylglycinamide <=> 5'-Phosphoribosyl-N-formylglycinamide. Formate + ATP + 5'-Phosphoribosylglycinamide <=> ADP + Orthophosphate + 5'-Phosphoribosyl-N-formylglycinamide (R06974, EC 6.3.1.21). Catalysed by phosphoribosylglycinamide formyltransferase 2: CUC76_24710.
  (2S,3S)-3-Hydroxy-2-methylbutanoyl-CoA <=> 2-Methylacetoacetyl-CoA. (2S,3S)-3-Hydroxy-2-methylbutanoyl-CoA + NAD+ <=> 2-Methylacetoacetyl-CoA + NADH + H+ (R04203, EC 1.1.1.35). Catalysed by 3-hydroxyacyl-CoA dehydrogenase / enoyl-CoA hydratase / 3-hydroxybutyryl-CoA epimerase: CUC76_22750; 3-hydroxyacyl-CoA dehydrogenase / enoyl-CoA hydratase / 3-hydroxybutyryl-CoA epimerase / enoyl-CoA isomerase: fadB.
  (2S,3S)-3-Hydroxy-2-methylbutanoyl-CoA <=> 2-Methylbut-2-enoyl-CoA. (2S,3S)-3-Hydroxy-2-methylbutanoyl-CoA <=> 2-Methylbut-2-enoyl-CoA + H2O (R04204, EC 4.2.1.17). Catalysed by enoyl-CoA hydratase: CUC76_03680; 3-hydroxyacyl-CoA dehydrogenase / enoyl-CoA hydratase / 3-hydroxybutyryl-CoA epimerase: CUC76_22750; 3-hydroxyacyl-CoA dehydrogenase / enoyl-CoA hydratase / 3-hydroxybutyryl-CoA epimerase / enoyl-CoA isomerase: fadB.
  2-Octaprenyl-6-methoxy-1,4-benzoquinone <=> 2-Octaprenyl-3-methyl-6-methoxy-1,4-benzoquinone. 2-Octaprenyl-6-methoxy-1,4-benzoquinone + S-Adenosyl-L-methionine <=> 2-Octaprenyl-3-methyl-6-methoxy-1,4-benzoquinone + S-Adenosyl-L-homocysteine (R04990). Catalysed by demethylmenaquinone methyltransferase / 2-methoxy-6-polyprenyl-1,4-benzoquinol methylase: CUC76_14465.
  2-Octaprenyl-3-methyl-5-hydroxy-6-methoxy-1,4-benzoquinone <=> Ubiquinone-8. 2-Octaprenyl-3-methyl-5-hydroxy-6-methoxy-1,4-benzoquinone + S-Adenosyl-L-methionine <=> Ubiquinone-8 + S-Adenosyl-L-homocysteine (R05614, EC 2.1.1.64). Catalysed by 2-polyprenyl-6-hydroxyphenyl methylase / 3-demethylubiquinone-9 3-methyltransferase: CUC76_23210.
  Ethanol <=> Acetaldehyde. Ethanol + Ubiquinone <=> Acetaldehyde + Ubiquinol (R09479, EC 1.1.5.5). Catalysed by alcohol dehydrogenase (quinone), cytochrome c subunit: CUC76_00580.
  meso-2,3-Butanediol <=> (R)-Acetoin. meso-2,3-Butanediol + NAD+ <=> (R)-Acetoin + NADH + H+ (R10505, EC 1.1.1.-). Catalysed by meso-butanediol dehydrogenase / (S,S)-butanediol dehydrogenase / diacetyl reductase: CUC76_00710, CUC76_08450.
  Links Sinigrin and Sinigrin-6-phosphate. Sinigrin + Protein N(pi)-phospho-L-histidine <=> Sinigrin-6-phosphate + Protein histidine (R13791, EC 2.7.1.-). Catalysed by beta-glucoside PTS system EIICBA component: CUC76_23565.
  UDP-glucose <=> D-Glucose 1-phosphate. UTP + D-Glucose 1-phosphate <=> Diphosphate + UDP-glucose (R00289, EC 2.7.7.9). Catalysed by UTP--glucose-1-phosphate uridylyltransferase: CUC76_23910, galU (CUC76_25470).
  D-Fructose <=> D-Fructose 6-phosphate. ATP + D-Fructose <=> ADP + D-Fructose 6-phosphate (R00760, EC 2.7.1.4). Catalysed by fructokinase: CUC76_08890, CUC76_09905, CUC76_20860.
  Sucrose <=> D-Fructose. Sucrose + H2O <=> D-Fructose + D-Glucose (R00801, EC 3.2.1.20, 3.2.1.26). Catalysed by alpha-glucosidase: CUC76_07070, CUC76_09870; beta-fructofuranosidase: CUC76_08905, CUC76_19990.
  UDP-glucose <=> alpha,alpha'-Trehalose 6-phosphate. UDP-glucose + alpha-D-Glucose 6-phosphate <=> UDP + alpha,alpha'-Trehalose 6-phosphate (R02737, EC 2.4.1.15). Catalysed by trehalose 6-phosphate synthase: CUC76_24540.
  alpha,alpha'-Trehalose 6-phosphate <=> alpha,alpha-Trehalose. alpha,alpha'-Trehalose 6-phosphate + H2O <=> alpha,alpha-Trehalose + Orthophosphate (R02778, EC 3.1.3.12). Catalysed by trehalose 6-phosphate phosphatase: CUC76_24535.
  Enzyme N6-(dihydrolipoyl)lysine + NAD+ <=> Enzyme N6-(lipoyl)lysine + NADH + H+ (R07618, EC 1.8.1.4). Catalysed by dihydrolipoyl dehydrogenase: lpdA.
  Sinigrin-6-phosphate + H2O <=> Allyl isothiocyanate + Sulfate + D-Glucose 6-phosphate (R13792, EC 3.2.1.86). Catalysed by 6-phospho-beta-glucosidase: CUC76_01300, CUC76_07095, CUC76_19630, CUC76_20050, CUC76_20895, CUC76_20985, CUC76_22255, CUC76_23570.

[Other genes on the map]
  CUC76_17305: thiosulfate sulfurtransferase [K02439; EC 2.8.1.1]
  CUC76_05790: phosphate acetyltransferase PlsX [K03621; EC 2.3.1.274]
  CUC76_18490: SCP2 domain-containing protein [K24843]

[Modules complete in this genome]
  Valine/isoleucine biosynthesis, pyruvate => valine / 2-oxobutanoate => isoleucine (M00019)
  Cysteine biosynthesis, serine => cysteine (M00021)
  Shikimate pathway, phosphoenolpyruvate + erythrose-4P => chorismate (M00022)
  Tryptophan biosynthesis, chorismate => tryptophan (M00023)
  Phenylalanine biosynthesis, chorismate => phenylpyruvate => phenylalanine (M00024)
  Riboflavin biosynthesis, plants and bacteria, GTP => riboflavin/FMN/FAD (M00125)
  C10-C20 isoprenoid biosynthesis, bacteria (M00364)
  Histidine biosynthesis, PRPP => histidine (M00026)
  Glyoxylate cycle (M00012)
  Menaquinone biosynthesis, chorismate (+ polyprenyl-PP) => menaquinol (M00116)
  Ubiquinone biosynthesis, prokaryotes, chorismate (+ polyprenyl-PP) => ubiquinol (M00117)
  Pantothenate biosynthesis, valine/L-aspartate => pantothenate (M00119)
  Threonine biosynthesis, aspartate => homoserine => threonine (M00018)
  Heme biosynthesis, plants and bacteria, glutamate => heme (M00121)
  C5 isoprenoid biosynthesis, non-mevalonate pathway (M00096)
  Leucine biosynthesis, 2-oxoisovalerate => 2-oxoisocaproate (M00432)
  Siroheme biosynthesis, glutamyl-tRNA => siroheme (M00846)
  dTDP-L-Rha biosynthesis, Glc-1P => dTDP-L-Rha (M00793)
  Ubiquinone biosynthesis, O2-independent, prokaryotes, chorismate (+ polyprenyl-PP) => ubiquinol (M00989)

[Related pathways]
  Glycolysis / Gluconeogenesis; Citrate cycle (TCA cycle); Pentose phosphate pathway; Ascorbate and aldarate metabolism; Ubiquinone and other terpenoid-quinone biosynthesis; Arginine biosynthesis; Purine metabolism; Alanine, aspartate and glutamate metabolism; Glycine, serine and threonine metabolism; Monobactam biosynthesis; Cysteine and methionine metabolism; Valine, leucine and isoleucine degradation; Valine, leucine and isoleucine biosynthesis; Lysine biosynthesis; Carbapenem biosynthesis; Histidine metabolism; Tryptophan metabolism; Phenylalanine, tyrosine and tryptophan biosynthesis; Novobiocin biosynthesis; Phosphonate and phosphinate metabolism; Cyanoamino acid metabolism; Starch and sucrose metabolism; Streptomycin biosynthesis; Polyketide sugar unit biosynthesis; Acarbose and validamycin biosynthesis; Glycerophospholipid metabolism; alpha-Linolenic acid metabolism; Glyoxylate and dicarboxylate metabolism; Butanoate metabolism; Riboflavin metabolism; Pantothenate and CoA biosynthesis; Porphyrin metabolism; Terpenoid backbone biosynthesis; Biosynthesis of various plant secondary metabolites; Biosynthesis of siderophore group nonribosomal peptides
